Carbohydrates and related molecules in an organism or community that the file does not name
Subsystem of SRR9206083.asm1 (Gibbons-Lab/2021_microbiome_course_data), a genome-scale metabolic model of an organism or community that the file does not name. It holds 11 reactions and 8 genes.
The model file names no subsystems; reactions are grouped by the subsystem or pathway that their identifiers have in BiGG, VMH, KEGG or MetaCyc, so a group may be only a fragment of its pathway.

reaction | equation | compartment | EC | gene rule | PMID
Aldehyde dehydrogenase  aminoacetaldehyde  NAD | Aminoacetaldehyde C2H5NO + H2O + Nicotinamide adenine dinucleotide => Glycine + 2 H+ + Nicotinamide adenine dinucleotide - reduced | cytosol | - | - | -
Arabinose reductase | L-Arabinose + H+ + Nicotinamide adenine dinucleotide phosphate - reduced <=> L Arabinitol + Nicotinamide adenine dinucleotide phosphate | cytosol | 1.1.1.2, 1.1.1.21 | k141_73_128 | -
Galactarate dehydratase | D Galactarate => 5 Dehydro 4 deoxy D glucarate + H2O | cytosol | 4.2.1.42 | k141_85_1 | -
5 dehydro 4 deoxyglucarate aldolase | 5 Dehydro 4 deoxy D glucarate => 2 Hydroxy 3 oxopropanoate + Pyruvate | cytosol | 4.1.2.20 | - | -
2 hydroxy 3 oxopropionate reductase  NAD | (R)-Glycerate + Nicotinamide adenine dinucleotide <=> 2 Hydroxy 3 oxopropanoate + H+ + Nicotinamide adenine dinucleotide - reduced | cytosol | 1.1.1.60 | - | -
Glyoxalate carboligase | 2 Glyoxylate + H+ => 2 Hydroxy 3 oxopropanoate + CO2 | cytosol | 4.1.1.47 | k141_29_18 | -
Gluconokinase | ATP + D Gluconate <=> 6-Phospho-D-gluconate + ADP + H+ | cytosol | 2.7.1.12 | k141_112_150 | -
Inositol catabolic reactions  lumped | 2-Inosose + ATP => ADP + Dihydroxyacetone phosphate + 2 H+ + Malonate semialdehyde | cytosol | - | k141_108_32 and k141_29_18 | -
Alpha N arabinofuranosidase | Alpha L Arabinan + 3 H2O => 3 L-Arabinose | extracellular space | - | k141_26_65 | -
B phosphoglucomutase | Beta D glucose 6 phosphate <=> Beta D Glucose 1 phosphate | cytosol | 5.4.2.6 | k141_54_292 | -
Succinate dehydrogenase | Flavin adenine dinucleotide reduced [cytosol] + 2 H+ [extracellular space] + Menaquinone 7 [cytosol] => Flavin adenine dinucleotide oxidized [cytosol] + 2 H+ [cytosol] + Menaquinol 7 [cytosol] | several | - | k141_24_95 | -